Folate biosynthesis in Streptococcus pyogenes JRS4
Subsystem of 1150773.3 (emmamglass/PATHGENN), a genome-scale metabolic model of Streptococcus pyogenes JRS4. It holds 12 reactions and 9 genes.
The model file names no subsystems; reactions are grouped by the subsystem or pathway that their identifiers have in BiGG, VMH, KEGG or MetaCyc, so a group may be only a fragment of its pathway.
Gene identifiers with a prefix, such as spa:M6_Spy1703, appear to be sequence matches in KEGG and can belong to other species.

reaction | equation | compartment | EC | gene rule | PMID
Aminodeoxychorismate Synthase | L-Glutamine + Chorismate ⇌ ADC + L-Glutamate | cytosol | 2.6.1.85 | spa:M6_Spy1703 | -
7,8-dihydrofolate synthetase | Dihydropteroate + ATP + L-Glutamate → ADP + Phosphate + H+ + Dihydrofolate | cytosol | 6.3.2.12, 6.3.2.17 | spa:M6_Spy0818 or spy:SPy_0814 | -
Aminodeoxychorismate Lyase | ADC → ABEE + Pyruvate + H+ | cytosol | 4.1.3.38 | spa:M6_Spy1703 | -
(2-amino-4-hydroxy-7,8-dihydropteridin-6-yl)methyl-diphosphate:4-aminobenzoate 2-amino-4-hydroxydihydropteridine-6-methenyltransferase | ABEE + 2-Amino-4-hydroxy-6-hydroxymethyl-7-8-dihydropteridinediphosphate → PPi + Dihydropteroate | cytosol | 2.5.1.15 | spa:M6_Spy0820 | -
2-Amino-4-hydroxy-6-hydroxymethyl-7,8-dihydropteridine:4- | ABEE + 6-hydroxymethyl dihydropterin ⇌ H2O + Dihydropteroate | cytosol | 2.5.1.15 | spa:M6_Spy0820 | -
Dihydroneopterin Aldolase | Dihydroneopterin ⇌ Glycolaldehyde + 6-hydroxymethyl dihydropterin | cytosol | 4.1.2.25 | spa:M6_Spy0821 | -
2-amino-4-hydroxy-6-hydroxymethyldihydropteridine diphosphokinase | 6-hydroxymethyl dihydropterin + ATP ⇌ AMP + 2-Amino-4-hydroxy-6-hydroxymethyl-7-8-dihydropteridinediphosphate + 2 H+ | cytosol | 2.7.6.3 | spa:M6_Spy0822 | -
Gtp 8,9-Hydrolase | H2O + GTP → Formamidopyrimidine nucleoside triphosphate + H+ | cytosol | 3.5.4.16 | fva:FV113G1_34140 or spya:A20_0860 | -
Formamidopyrimidine Nucleoside Triphosphate Amidohydrolase | H2O + Formamidopyrimidine nucleoside triphosphate ⇌ 2,5-Diaminopyrimidine nucleoside triphosphate + Formate + H+ | cytosol | 3.5.4.16 | fva:FV113G1_34140 or spya:A20_0860 | -
2,5-Diaminopyrimidine Nucleoside Triphosphate Mutase | 2,5-Diaminopyrimidine nucleoside triphosphate ⇌ 2,5-Diamino-6-(5'-triphosphoryl-3',4'-trihydroxy-2'-oxopentyl)- amino-4-oxopyrimidine | cytosol | 3.5.4.16 | fva:FV113G1_34140 or spya:A20_0860 | -
2-Amino-4-Hydroxy-6-(Erythro-1,2,3-Trihydroxypropyl) Dihydropteridine Triphosphate Hydrolase | 2,5-Diamino-6-(5'-triphosphoryl-3',4'-trihydroxy-2'-oxopentyl)- amino-4-oxopyrimidine → H2O + 7,8-Dihydroneopterin 3'-triphosphate | cytosol | 3.5.4.16 | fva:FV113G1_34140 or spya:A20_0860 | -
Dihydroneopterin triphosphate pyrophosphatase | 7,8-Dihydroneopterin 3'-triphosphate + H2O → Dihydroneopterin phosphate + PPi + H+ | cytosol | 3.6.1.-, 3.6.1.67 | fre:Franean1_4065 | -